Glycerophospholipid metabolism in Escherichia coli 174900 (part 1 of 2)
Subsystem of AGORA2 Escherichia coli 174900, a genome-scale metabolic model of Escherichia coli 174900, version 2.01. It holds 203 reactions and 70 genes.

1. CDPcholine:1-alkenyl-2-acylglycerol cholinephosphotransferase (AAGCPT)
   1-Alkenyl-2-acylglycerol + CDPcholine ⇌ Choline plasmalogen + CMP + proton  (cytosol)
   Genes: WP_001297350.1

2. Acetyl-CoA:1-alkyl-sn-glycero-3-phosphate 2-O-acetyltransferase (AGPAT)
   1-alkyl-sn-glycerol 3-phosphate(1-) + Acetyl-CoA + proton ⇌ 2-Acetyl-1-alkyl-sn-glycero-3-phosphate + Coenzyme A  (cytosol)
   Genes: WP_000989414.1 or EC174900_RS10850

3. 14-methyl-hexa-decanoyl-ACP[acyl-carrier-protein] transferase (AIHPDCOATA), EC 2.3.1.180
   14-methyl-hexa-decanoyl-ACP + Coenzyme A ⇌ acyl carrier protein + fa12coa,Anteiso-C17:0 CoA Anteisoheptadecanoyl-CoA  (cytosol)
   Genes: EC174900_RS07225

4. 2-methylbutanoyl-CoA[acyl-carrier-protein] transferase (2MBCOATA), EC 2.3.1.180
   2-methylbutanoyl-CoA(4-) + acyl carrier protein ⇌ 2-methylbutanoyl-ACP,2-methylbutyryl-ACP + Coenzyme A  (cytosol)
   Genes: EC174900_RS07225

5. 12-methyl-tetra-decanoyl-ACP[acyl-carrier-protein] transferase (AIPDCOATA), EC 2.3.1.180
   12-methyl-tetra-decanoyl-ACP + Coenzyme A ⇌ acyl carrier protein + fa4coa,Anteiso-C15:0 CoA Anteisopentadecanoyl-CoA  (cytosol)
   Genes: EC174900_RS07225

6. 2-methylpropionyl-CoA[acyl-carrier-protein] transferase (IBCOATA), EC 2.3.1.180
   acyl carrier protein + isobutyryl-CoA(4-) ⇌ 2-methylpropionyl-ACP,isobutyryl-ACP + Coenzyme A  (cytosol)
   Genes: EC174900_RS07225

7. 14-methyl-pentadecanoyl-ACP[acyl-carrier-protein] transferase (IHDCOATA), EC 2.3.1.180
   14-methyl-pentadecanoyl-ACP + Coenzyme A ⇌ acyl carrier protein + fa6coa,Iso-C16:0 CoA Isohexadecanoyl-CoA  (cytosol)
   Genes: EC174900_RS07225

8. 15-methyl-hexa-decanoyl-ACP[acyl-carrier-protein] transferase (IHPDCOATA), EC 2.3.1.180
   15-methyl-hexa-decanoyl-ACP + Coenzyme A ⇌ acyl carrier protein + fa11coa, Iso-C17:0 CoA Isoheptadecanoyl-CoA  (cytosol)
   Genes: EC174900_RS07225

9. 13-methyl-tetra-decanoyl-ACP[acyl-carrier-protein] transferase (IPDCOATA), EC 2.3.1.180
   13-methyl-tetra-decanoyl-ACP + Coenzyme A ⇌ acyl carrier protein + fa3coa,Iso-C15:0 CoA Isopentadecanoyl-CoA  (cytosol)
   Genes: EC174900_RS07225

10. 12-methyl-tridecanoyl-ACP[acyl-carrier-protein] transferase (ITDCOATA), EC 2.3.1.180
   12-methyl-tridecanoyl-ACP + Coenzyme A ⇌ acyl carrier protein + fa1coa,Iso-C14:0 CoA Isotetradecanoyl-CoA  (cytosol)
   Genes: EC174900_RS07225

11. 3-methylbutanoyl-CoA[acyl-carrier-protein] transferase (IVCOATA), EC 2.3.1.180
   acyl carrier protein + Isovaleryl-CoA ⇌ 3-methylbutanoyl-ACP,isovaleryl-ACP + Coenzyme A  (cytosol)
   Genes: EC174900_RS07225

12. hexadecanoyl-ACP[acyl-carrier-protein] transferase (PMTCOATA), EC 2.3.1.180
   Coenzyme A + Palmitoyl-ACP (n-C16:0ACP) ⇌ acyl carrier protein + Palmitoyl-CoA (n-C16:0CoA)  (cytosol)
   Genes: EC174900_RS07225

13. stearyl-ACP[acyl-carrier-protein] transferase (STCOATA), EC 2.3.1.180
   Coenzyme A + Octadecanoyl-ACP (n-C18:0ACP) ⇌ acyl carrier protein + Stearoyl-CoA (n-C18:0CoA)  (cytosol)
   Genes: EC174900_RS07225

14. tetradecanoyl-ACP[acyl-carrier-protein] transferase (TDCOATA), EC 2.3.1.180
   Coenzyme A + Myristoyl-ACP (n-C14:0ACP) ⇌ acyl carrier protein + Tetradecanoyl-CoA (n-C14:0CoA)  (cytosol)
   Genes: EC174900_RS07225

15. myristoyl-1-acylglycerol-3-phosphate O-acyltransferase (ACOAAGPAT140), EC 2.3.1.51
   1-tetradecanoyl-sn-glycerol 3-phosphate + Tetradecanoyl-CoA (n-C14:0CoA) → Coenzyme A + 1,2-ditetradecanoyl-sn-glycerol 3-phosphate  (cytosol)
   Genes: EC174900_RS17790 or WP_000965712.1

16. CDP-diacylglycerol synthetase (n-C14:0) (DASYN140), EC 2.7.7.41
   CTP + proton + 1,2-ditetradecanoyl-sn-glycerol 3-phosphate → CDP-1,2-ditetradecanoylglycerol + Diphosphate  (cytosol)
   Genes: WP_000922446.1 or EC174900_RS02200 or EC174900_RS08975

17. CDP-Diacylglycerol pyrophostatase (n-C14:0) (CDAPPA140), EC 3.6.1.26
   CDP-1,2-ditetradecanoylglycerol + Water → CMP + 2 proton + 1,2-ditetradecanoyl-sn-glycerol 3-phosphate  (cytosol)
   Genes: WP_000708997.1 or EC174900_RS22450

18. Phosphatidylglycerol synthase (n-C14:0) (PGSA140), EC 2.7.8.5
   CDP-1,2-ditetradecanoylglycerol + Glycerol 3-phosphate → CMP + proton + Phosphatidylglycerophosphate (ditetradecanoyl, n-C14:0)  (cytosol)
   Genes: EC174900_RS08970 or EC174900_RS11830 or WP_001160187.1

19. phosphatidylglycerol phosphate phosphatase (n-C14:0) (PGPP140), EC 3.1.3.27
   Water + Phosphatidylglycerophosphate (ditetradecanoyl, n-C14:0) → Phosphatidylglycerol (ditetradecanoyl, n-C14:0) + hydrogenphosphate  (cytosol)
   Genes: (WP_000154044.1 or EC174900_RS03565) or (EC174900_RS08455 or WP_001256538.1)

20. myristoyl-cardiolipin synthase (CLPNS140), EC 2.7.8.-
   2 Phosphatidylglycerol (ditetradecanoyl, n-C14:0) ⇌ cardiolipin (tetratetradecanoyl, n-C14:0) + Glycerol  (cytosol)
   Genes: EC174900_RS08005 or EC174900_RS05440

21. palmitoyl-cardiolipin synthase (CLPNS160), EC 2.7.8.-
   2 Phosphatidylglycerol (dihexadecanoyl, n-C16:0) ⇌ cardiolipin (tetrahexadecanoyl, n-C16:0) + Glycerol  (cytosol)
   Genes: EC174900_RS08005 or EC174900_RS05440

22. stearoyl-cardiolipin synthase (CLPNS180), EC 2.7.8.-
   2 Phosphatidylglycerol (dioctadecanoyl, n-C18:0) ⇌ cardiolipin (tetraoctadecanoyl, n-C18:0) + Glycerol  (cytosol)
   Genes: EC174900_RS08005 or EC174900_RS05440

23. anteisopentadecanoyl-cardiolipin synthase (CLPNSAI15), EC 2.7.8.-
   2 Phosphatidylglycerol (12-methyl-tetradecanoyl, anteiso-C15) ⇌ cardiolipin (12-methyl-tetradecanoyl, anteiso-C15) + Glycerol  (cytosol)
   Genes: EC174900_RS05440 or EC174900_RS08005

24. anteisoheptadecanoyl-cardiolipin synthase (CLPNSAI17), EC 2.7.8.-
   2 Phosphatidylglycerol (14-methyl-hexadecanoyl, anteiso-C17) ⇌ cardiolipin (14-methyl-hexadecanoyl, anteiso-C17) + Glycerol  (cytosol)
   Genes: EC174900_RS05440 or EC174900_RS08005

25. isotetradecanoyl-cardiolipin synthase (CLPNSI14), EC 2.7.8.-
   2 Phosphatidylglycerol (12-methyltridecanoyl, iso-C14) ⇌ cardiolipin (12-methyl-tridecanoyl, iso-C14) + Glycerol  (cytosol)
   Genes: EC174900_RS08005 or EC174900_RS05440

26. isopentadecanoyl-cardiolipin synthase (CLPNSI15), EC 2.7.8.-
   2 Phosphatidylglycerol (13-methyltetradecanoyl, iso-C15) ⇌ cardiolipin (13-methyl-tetradecanoyl, iso-C15) + Glycerol  (cytosol)
   Genes: EC174900_RS05440 or EC174900_RS08005

27. isohexadecanoyl-cardiolipin synthase (CLPNSI16), EC 2.7.8.-
   2 Phosphatidylglycerol (14-methylpentadecanoyl, iso-C16) ⇌ cardiolipin (14-methyl-pentadecanoyl, iso-C16) + Glycerol  (cytosol)
   Genes: EC174900_RS08005 or EC174900_RS05440

28. isoheptadecanoyl-cardiolipin synthase (CLPNSI17), EC 2.7.8.-
   2 Phosphatidylglycerol (15-methyl-hexadecanoyl, iso-C17) ⇌ cardiolipin (15-methyl-hexadecanoyl, iso-C17) + Glycerol  (cytosol)
   Genes: EC174900_RS08005 or EC174900_RS05440

29. Glycerol dehydrogenase (GLYCDx), EC 1.1.1.6
   Glycerol + Nicotinamide adenine dinucleotide → glycerone + proton + Nicotinamide adenine dinucleotide - reduced  (cytosol)
   Genes: (WP_000374004.1 or EC174900_RS04380 or EC174900_RS22735) or (EC174900_RS04380 or WP_000374004.1 or EC174900_RS22735)

30. Glycerol Kinase (GLYK), EC 2.7.1.30
   ATP + Glycerol → ADP + Glycerol 3-phosphate + proton  (cytosol)
   Genes: EC174900_RS22490 or WP_000136788.1

31. glycerol-3-phosphate acyltransferase (C12:0) (G3PAT120), EC 2.3.1.15
   Dodecanoyl-ACP (n-C12:0ACP) + Glycerol 3-phosphate → 1-acyl-sn-glycerol 3-phosphate(2-) + acyl carrier protein  (cytosol)
   Genes: (EC174900_RS23200 or WP_001272796.1) or (EC174900_RS07215 and EC174900_RS17995)

32. 1-tetradecanoyl-sn-glycerol 3-phosphate O-acyltransferase (n-C12:0) (AGPAT120), EC 2.3.1.51
   1-acyl-sn-glycerol 3-phosphate(2-) + Dodecanoyl-ACP (n-C12:0ACP) → acyl carrier protein + 1,2-didodecanoyl-sn-glycerol 3-phosphate  (cytosol)
   Genes: WP_000965712.1 or EC174900_RS17790

33. CDP-diacylglycerol synthetase (n-C12:0) (DASYN120), EC 2.7.7.41
   CTP + proton + 1,2-didodecanoyl-sn-glycerol 3-phosphate → CDP-1,2-didodecanoylglycerol + Diphosphate  (cytosol)
   Genes: EC174900_RS02200 or EC174900_RS08975 or WP_000922446.1

34. CDP-Diacylglycerol pyrophostatase (n-C12:0) (CDAPPA120), EC 3.6.1.26
   CDP-1,2-didodecanoylglycerol + Water → CMP + 2 proton + 1,2-didodecanoyl-sn-glycerol 3-phosphate  (cytosol)
   Genes: EC174900_RS22450 or WP_000708997.1

35. Phosphatidylglycerol synthase (n-C12:0) (PGSA120), EC 2.7.8.5
   CDP-1,2-didodecanoylglycerol + Glycerol 3-phosphate → CMP + proton + Phosphatidylglycerophosphate (didodecanoyl, n-C12:0)  (cytosol)
   Genes: EC174900_RS11830 or EC174900_RS08970 or WP_001160187.1

36. phosphatidylglycerol phosphate phosphatase (n-C14:0) (PGPP120), EC 3.1.3.27
   Water + Phosphatidylglycerophosphate (didodecanoyl, n-C12:0) → Phosphatidylglycerol (didodecanoyl, n-C12:0) + hydrogenphosphate  (cytosol)
   Genes: (WP_000154044.1 or EC174900_RS03565) or (EC174900_RS08455 or WP_001256538.1)

37. Phosphatidylserine syntase (n-C12:0) (PSSA120), EC 2.7.8.8
   CDP-1,2-didodecanoylglycerol + L-serine → CMP + proton + phosphatidylserine (didodecanoyl, n-C12:0)  (cytosol)
   Genes: EC174900_RS15445

38. Phosphatidylserine decarboxylase (n-C12:0) (PSD120), EC 4.1.1.65
   proton + phosphatidylserine (didodecanoyl, n-C12:0) → Carbon dioxide + phosphatidylethanolamine (didodecanoyl, n-C12:0)  (cytosol)
   Genes: EC174900_RS22570

39. Lysophospholipase L1 (2-acylglycerophosphotidate, n-C12:0) (LPLIPAL1A120), EC 3.1.1.5
   1-acyl-sn-glycerol 3-phosphate(2-) + Water → laurate + Glycerol 3-phosphate + proton  (cytosol)
   Genes: WP_000487654.1 or EC174900_RS21955

40. glycerol-3-phosphate acyltransferase (C14:0) (G3PAT140), EC 2.3.1.15
   Glycerol 3-phosphate + Myristoyl-ACP (n-C14:0ACP) → 1-tetradecanoyl-sn-glycerol 3-phosphate + acyl carrier protein  (cytosol)
   Genes: (EC174900_RS23200 or WP_001272796.1) or (EC174900_RS17995 and EC174900_RS07215)

41. 1-tetradecanoyl-sn-glycerol 3-phosphate O-acyltransferase (n-C14:0) (AGPAT140), EC 2.3.1.51
   1-tetradecanoyl-sn-glycerol 3-phosphate + Myristoyl-ACP (n-C14:0ACP) → acyl carrier protein + 1,2-ditetradecanoyl-sn-glycerol 3-phosphate  (cytosol)
   Genes: EC174900_RS17790 or WP_000965712.1

42. Lysophospholipase L1 (2-acylglycerophosphotidate, n-C14:0) (LPLIPAL1A140), EC 3.1.1.5
   1-tetradecanoyl-sn-glycerol 3-phosphate + Water → Glycerol 3-phosphate + proton + tetradecanoate (n-C14:0)  (cytosol)
   Genes: EC174900_RS21955 or WP_000487654.1

43. glycerol-3-phosphate acyltransferase (C14:1) (G3PAT141), EC 2.3.1.15
   Glycerol 3-phosphate + cis-tetradec-7-enoyl-[acyl-carrier protein] (n-C14:1) → 1-tetradec-7-enoyl-sn-glycerol 3-phosphate + acyl carrier protein  (cytosol)
   Genes: (EC174900_RS23200 or WP_001272796.1) or (EC174900_RS17995 and EC174900_RS07215)

44. 1-tetradec-7-enoyl-sn-glycerol 3-phosphate O-acyltransferase (n-C14:1) (AGPAT141), EC 2.3.1.51
   1-tetradec-7-enoyl-sn-glycerol 3-phosphate + cis-tetradec-7-enoyl-[acyl-carrier protein] (n-C14:1) → acyl carrier protein + 1,2-ditetradec-7-enoyl-sn-glycerol 3-phosphate  (cytosol)
   Genes: EC174900_RS17790 or WP_000965712.1

45. CDP-diacylglycerol synthetase (n-C14:1) (DASYN141), EC 2.7.7.41
   CTP + proton + 1,2-ditetradec-7-enoyl-sn-glycerol 3-phosphate → CDP-1,2-ditetradec-7-enoylglycerol + Diphosphate  (cytosol)
   Genes: EC174900_RS02200 or EC174900_RS08975 or WP_000922446.1

46. CDP-Diacylglycerol pyrophostatase (n-C14:1) (CDAPPA141), EC 3.6.1.26
   CDP-1,2-ditetradec-7-enoylglycerol + Water → CMP + 2 proton + 1,2-ditetradec-7-enoyl-sn-glycerol 3-phosphate  (cytosol)
   Genes: EC174900_RS22450 or WP_000708997.1

47. Phosphatidylglycerol synthase (n-C14:1) (PGSA141), EC 2.7.8.5
   CDP-1,2-ditetradec-7-enoylglycerol + Glycerol 3-phosphate → CMP + proton + Phosphatidylglycerophosphate (ditetradec-7-enoyl, n-C14:1)  (cytosol)
   Genes: WP_001160187.1 or EC174900_RS11830 or EC174900_RS08970

48. phosphatidylglycerol phosphate phosphatase (n-C14:1) (PGPP141), EC 3.1.3.27
   Water + Phosphatidylglycerophosphate (ditetradec-7-enoyl, n-C14:1) → Phosphatidylglycerol (ditetradec-7-enoyl, n-C14:1) + hydrogenphosphate  (cytosol)
   Genes: (EC174900_RS03565 or WP_000154044.1) or (WP_001256538.1 or EC174900_RS08455)

49. Phosphatidylserine syntase (n-C14:1) (PSSA141), EC 2.7.8.8
   CDP-1,2-ditetradec-7-enoylglycerol + L-serine → CMP + proton + phosphatidylserine (ditetradec-7-enoyl, n-C14:1)  (cytosol)
   Genes: EC174900_RS15445

50. Phosphatidylserine decarboxylase (n-C14:1) (PSD141), EC 4.1.1.65
   proton + phosphatidylserine (ditetradec-7-enoyl, n-C14:1) → Carbon dioxide + phosphatidylethanolamine (ditetradec-7-enoyl, n-C14:1)  (cytosol)
   Genes: EC174900_RS22570

51. Lysophospholipase L1 (2-acylglycerophosphotidate, n-C14:1) (LPLIPAL1A141), EC 3.1.1.5
   1-tetradec-7-enoyl-sn-glycerol 3-phosphate + Water → Glycerol 3-phosphate + proton + tetradecenoate (n-C14:1)  (cytosol)
   Genes: WP_000487654.1 or EC174900_RS21955

52. glycerol-3-phosphate acyltransferase (C16:0) (G3PAT160), EC 2.3.1.15
   Glycerol 3-phosphate + Palmitoyl-ACP (n-C16:0ACP) → 1-hexadecanoyl-sn-glycerol 3-phosphate + acyl carrier protein  (cytosol)
   Genes: (EC174900_RS23200 or WP_001272796.1) or (EC174900_RS17995 and EC174900_RS07215)

53. palmitoyl-1-acylglycerol-3-phosphate O-acyltransferase (ACOAAGPAT160), EC 2.3.1.51
   1-hexadecanoyl-sn-glycerol 3-phosphate + Palmitoyl-CoA (n-C16:0CoA) → Coenzyme A + 1,2-dihexadecanoyl-sn-glycerol 3-phosphate  (cytosol)
   Genes: EC174900_RS17790 or WP_000965712.1

54. CDP-diacylglycerol synthetase (n-C16:0) (DASYN160), EC 2.7.7.41
   CTP + proton + 1,2-dihexadecanoyl-sn-glycerol 3-phosphate → CDP-1,2-dihexadecanoylglycerol + Diphosphate  (cytosol)
   Genes: EC174900_RS02200 or EC174900_RS08975 or WP_000922446.1

55. CDP-Diacylglycerol pyrophostatase (n-C16:0) (CDAPPA160), EC 3.6.1.26
   CDP-1,2-dihexadecanoylglycerol + Water → CMP + 2 proton + 1,2-dihexadecanoyl-sn-glycerol 3-phosphate  (cytosol)
   Genes: EC174900_RS22450 or WP_000708997.1

56. Phosphatidylglycerol synthase (n-C16:0) (PGSA160), EC 2.7.8.5
   CDP-1,2-dihexadecanoylglycerol + Glycerol 3-phosphate → CMP + proton + Phosphatidylglycerophosphate (dihexadecanoyl, n-C16:0)  (cytosol)
   Genes: WP_001160187.1 or EC174900_RS11830 or EC174900_RS08970

57. phosphatidylglycerol phosphate phosphatase (n-C16:0) (PGPP160), EC 3.1.3.27
   Water + Phosphatidylglycerophosphate (dihexadecanoyl, n-C16:0) → Phosphatidylglycerol (dihexadecanoyl, n-C16:0) + hydrogenphosphate  (cytosol)
   Genes: (EC174900_RS03565 or WP_000154044.1) or (EC174900_RS08455 or WP_001256538.1)

58. Phosphatidylserine syntase (n-C16:0) (PSSA160), EC 2.7.8.8
   CDP-1,2-dihexadecanoylglycerol + L-serine → CMP + proton + phosphatidylserine (dihexadecanoyl, n-C16:0)  (cytosol)
   Genes: EC174900_RS15445

59. Phosphatidylserine decarboxylase (n-C16:0) (PSD160), EC 4.1.1.65
   proton + phosphatidylserine (dihexadecanoyl, n-C16:0) → Carbon dioxide + phosphatidylethanolamine (dihexadecanoyl, n-C16:0)  (cytosol)
   Genes: EC174900_RS22570

60. 1-hexadecanoyl-sn-glycerol 3-phosphate O-acyltransferase (n-C16:0) (AGPAT160), EC 2.3.1.51
   1-hexadecanoyl-sn-glycerol 3-phosphate + Palmitoyl-ACP (n-C16:0ACP) → acyl carrier protein + 1,2-dihexadecanoyl-sn-glycerol 3-phosphate  (cytosol)
   Genes: WP_000965712.1 or EC174900_RS17790

61. Lysophospholipase L1 (2-acylglycerophosphotidate, n-C16:0) (LPLIPAL1A160), EC 3.1.1.5
   1-hexadecanoyl-sn-glycerol 3-phosphate + Water → Glycerol 3-phosphate + proton + Hexadecanoate (n-C16:0)  (cytosol)
   Genes: WP_000487654.1 or EC174900_RS21955

62. glycerol-3-phosphate acyltransferase (C16:1) (G3PAT161), EC 2.3.1.15
   Glycerol 3-phosphate + cis-hexadec-9-enoyl-[acyl-carrier protein] (n-C16:1) → 1-hexadec-9-enoyl-sn-glycerol 3-phosphate + acyl carrier protein  (cytosol)
   Genes: (EC174900_RS23200 or WP_001272796.1) or (EC174900_RS07215 and EC174900_RS17995)

63. 1-hexadec-7-enoyl-sn-glycerol 3-phosphate O-acyltransferase (n-C16:1) (AGPAT161), EC 2.3.1.51
   1-hexadec-9-enoyl-sn-glycerol 3-phosphate + cis-hexadec-9-enoyl-[acyl-carrier protein] (n-C16:1) → acyl carrier protein + 1,2-dihexadec-9-enoyl-sn-glycerol 3-phosphate  (cytosol)
   Genes: EC174900_RS17790 or WP_000965712.1

64. CDP-diacylglycerol synthetase (n-C16:1) (DASYN161), EC 2.7.7.41
   CTP + proton + 1,2-dihexadec-9-enoyl-sn-glycerol 3-phosphate → CDP-1,2-dihexadec-9-enoylglycerol + Diphosphate  (cytosol)
   Genes: WP_000922446.1 or EC174900_RS08975 or EC174900_RS02200

65. CDP-Diacylglycerol pyrophostatase (n-C16:1) (CDAPPA161), EC 3.6.1.26
   CDP-1,2-dihexadec-9-enoylglycerol + Water → CMP + 2 proton + 1,2-dihexadec-9-enoyl-sn-glycerol 3-phosphate  (cytosol)
   Genes: WP_000708997.1 or EC174900_RS22450

66. Phosphatidylglycerol synthase (n-C16:1) (PGSA161), EC 2.7.8.5
   CDP-1,2-dihexadec-9-enoylglycerol + Glycerol 3-phosphate → CMP + proton + Phosphatidylglycerophosphate (dihexadec-9-enoyl, n-C16:1)  (cytosol)
   Genes: WP_001160187.1 or EC174900_RS11830 or EC174900_RS08970

67. phosphatidylglycerol phosphate phosphatase (n-C16:1) (PGPP161), EC 3.1.3.27
   Water + Phosphatidylglycerophosphate (dihexadec-9-enoyl, n-C16:1) → Phosphatidylglycerol (dihexadec-9-enoyl, n-C16:1) + hydrogenphosphate  (cytosol)
   Genes: (EC174900_RS03565 or WP_000154044.1) or (EC174900_RS08455 or WP_001256538.1)

68. Phosphatidylserine syntase (n-C16:1) (PSSA161), EC 2.7.8.8
   CDP-1,2-dihexadec-9-enoylglycerol + L-serine → CMP + proton + phosphatidylserine (dihexadec-9-enoyl, n-C16:1)  (cytosol)
   Genes: EC174900_RS15445

69. Phosphatidylserine decarboxylase (n-C16:1) (PSD161), EC 4.1.1.65
   proton + phosphatidylserine (dihexadec-9-enoyl, n-C16:1) → Carbon dioxide + phosphatidylethanolamine (dihexadec-9enoyl, n-C16:1)  (cytosol)
   Genes: EC174900_RS22570

70. Lysophospholipase L1 (2-acylglycerophosphotidate, n-C16:1) (LPLIPAL1A161), EC 3.1.1.5
   1-hexadec-9-enoyl-sn-glycerol 3-phosphate + Water → Glycerol 3-phosphate + proton + Hexadecenoate (n-C16:1)  (cytosol)
   Genes: WP_000487654.1 or EC174900_RS21955

71. glycerol-3-phosphate acyltransferase (C18:0) (G3PAT180), EC 2.3.1.15
   Glycerol 3-phosphate + Octadecanoyl-ACP (n-C18:0ACP) → 1-octadecanoyl-sn-glycerol 3-phosphate + acyl carrier protein  (cytosol)
   Genes: (EC174900_RS23200 or WP_001272796.1) or (EC174900_RS07215 and EC174900_RS17995)

72. stearoyl-1-acylglycerol-3-phosphate O-acyltransferase (ACOAAGPAT180), EC 2.3.1.51
   1-octadecanoyl-sn-glycerol 3-phosphate + Stearoyl-CoA (n-C18:0CoA) → Coenzyme A + 1,2-dioctadecanoyl-sn-glycerol 3-phosphate  (cytosol)
   Genes: WP_000965712.1 or EC174900_RS17790

73. CDP-diacylglycerol synthetase (n-C18:0) (DASYN180), EC 2.7.7.41
   CTP + proton + 1,2-dioctadecanoyl-sn-glycerol 3-phosphate → CDP-1,2-dioctadecanoylglycerol + Diphosphate  (cytosol)
   Genes: WP_000922446.1 or EC174900_RS02200 or EC174900_RS08975

74. CDP-Diacylglycerol pyrophostatase (n-C18:0) (CDAPPA180), EC 3.6.1.26
   CDP-1,2-dioctadecanoylglycerol + Water → CMP + 2 proton + 1,2-dioctadecanoyl-sn-glycerol 3-phosphate  (cytosol)
   Genes: EC174900_RS22450 or WP_000708997.1

75. Phosphatidylglycerol synthase (n-C18:0) (PGSA180), EC 2.7.8.5
   CDP-1,2-dioctadecanoylglycerol + Glycerol 3-phosphate → CMP + proton + Phosphatidylglycerophosphate (dioctadecanoyl, n-C18:0)  (cytosol)
   Genes: EC174900_RS08970 or EC174900_RS11830 or WP_001160187.1

76. phosphatidylglycerol phosphate phosphatase (n-C18:0) (PGPP180), EC 3.1.3.27
   Water + Phosphatidylglycerophosphate (dioctadecanoyl, n-C18:0) → Phosphatidylglycerol (dioctadecanoyl, n-C18:0) + hydrogenphosphate  (cytosol)
   Genes: (EC174900_RS03565 or WP_000154044.1) or (EC174900_RS08455 or WP_001256538.1)

77. Phosphatidylserine syntase (n-C18:0) (PSSA180), EC 2.7.8.8
   CDP-1,2-dioctadecanoylglycerol + L-serine → CMP + proton + phosphatidylserine (dioctadecanoyl, n-C18:0)  (cytosol)
   Genes: EC174900_RS15445

78. Phosphatidylserine decarboxylase (n-C18:0) (PSD180), EC 4.1.1.65
   proton + phosphatidylserine (dioctadecanoyl, n-C18:0) → Carbon dioxide + phosphatidylethanolamine (dioctadecanoyl, n-C18:0)  (cytosol)
   Genes: EC174900_RS22570

79. 1-octadecanoyl-sn-glycerol 3-phosphate O-acyltransferase (n-C18:0) (AGPAT180), EC 2.3.1.51
   1-octadecanoyl-sn-glycerol 3-phosphate + Octadecanoyl-ACP (n-C18:0ACP) → acyl carrier protein + 1,2-dioctadecanoyl-sn-glycerol 3-phosphate  (cytosol)
   Genes: EC174900_RS17790 or WP_000965712.1

80. Lysophospholipase L1 (2-acylglycerophosphotidate, n-C18:0) (LPLIPAL1A180), EC 3.1.1.5
   1-octadecanoyl-sn-glycerol 3-phosphate + Water → Glycerol 3-phosphate + proton + octadecanoate (n-C18:0)  (cytosol)
   Genes: WP_000487654.1 or EC174900_RS21955

81. glycerol-3-phosphate acyltransferase (C18:1) (G3PAT181), EC 2.3.1.15
   Glycerol 3-phosphate + cis-octadec-11-enoyl-[acyl-carrier protein] (n-C18:1) → 1-octadec-11-enoyl-sn-glycerol 3-phosphate + acyl carrier protein  (cytosol)
   Genes: (WP_001272796.1 or EC174900_RS23200) or (EC174900_RS17995 and EC174900_RS07215)

82. 1-octadec-7-enoyl-sn-glycerol 3-phosphate O-acyltransferase (n-C18:1) (AGPAT181), EC 2.3.1.51
   1-octadec-11-enoyl-sn-glycerol 3-phosphate + cis-octadec-11-enoyl-[acyl-carrier protein] (n-C18:1) → acyl carrier protein + 1,2-dioctadec-11-enoyl-sn-glycerol 3-phosphate  (cytosol)
   Genes: EC174900_RS17790 or WP_000965712.1

83. CDP-diacylglycerol synthetase (n-C18:1) (DASYN181), EC 2.7.7.41
   CTP + proton + 1,2-dioctadec-11-enoyl-sn-glycerol 3-phosphate → CDP-1,2-dioctadec-11-enoylglycerol + Diphosphate  (cytosol)
   Genes: WP_000922446.1 or EC174900_RS02200 or EC174900_RS08975

84. CDP-Diacylglycerol pyrophostatase (n-C18:1) (CDAPPA181), EC 3.6.1.26
   CDP-1,2-dioctadec-11-enoylglycerol + Water → CMP + 2 proton + 1,2-dioctadec-11-enoyl-sn-glycerol 3-phosphate  (cytosol)
   Genes: WP_000708997.1 or EC174900_RS22450

85. Phosphatidylglycerol synthase (n-C18:1) (PGSA181), EC 2.7.8.5
   CDP-1,2-dioctadec-11-enoylglycerol + Glycerol 3-phosphate → CMP + proton + Phosphatidylglycerophosphate (dioctadec-11-enoyl, n-C18:1)  (cytosol)
   Genes: EC174900_RS08970 or EC174900_RS11830 or WP_001160187.1

86. phosphatidylglycerol phosphate phosphatase (n-C18:1) (PGPP181), EC 3.1.3.27
   Water + Phosphatidylglycerophosphate (dioctadec-11-enoyl, n-C18:1) → Phosphatidylglycerol (dioctadec-11-enoyl, n-C18:1) + hydrogenphosphate  (cytosol)
   Genes: (WP_000154044.1 or EC174900_RS03565) or (WP_001256538.1 or EC174900_RS08455)

87. Phosphatidylserine syntase (n-C18:1) (PSSA181), EC 2.7.8.8
   CDP-1,2-dioctadec-11-enoylglycerol + L-serine → CMP + proton + phosphatidylserine (dioctadec-11-enoyl, n-C18:1)  (cytosol)
   Genes: EC174900_RS15445

88. Phosphatidylserine decarboxylase (n-C18:1) (PSD181), EC 4.1.1.65
   proton + phosphatidylserine (dioctadec-11-enoyl, n-C18:1) → Carbon dioxide + phosphatidylethanolamine (dioctadec-11-enoyl, n-C18:1)  (cytosol)
   Genes: EC174900_RS22570

89. Lysophospholipase L1 (2-acylglycerophosphotidate, n-C18:1) (LPLIPAL1A181), EC 3.1.1.5
   1-octadec-11-enoyl-sn-glycerol 3-phosphate + Water → Glycerol 3-phosphate + proton + octadecenoate (n-C18:1)  (cytosol)
   Genes: WP_000487654.1 or EC174900_RS21955

90. anteisopentadecanoyl-glycerol-3-phosphate O-acyltransferase (G3PATAI15), EC 2.3.1.15
   fa4coa,Anteiso-C15:0 CoA Anteisopentadecanoyl-CoA + Glycerol 3-phosphate + proton → 1-anteisopentadecanoyl-sn-glycerol 3-phosphate (12-methyl-tetradecanoyl, anteiso-C15) + Coenzyme A  (cytosol)
   Genes: (EC174900_RS23200 or WP_001272796.1) or (EC174900_RS07215 and EC174900_RS17995)

91. anteisopentadecanoyl-1-acylglycerol-3-phosphate O-acyltransferase (ACOAAGPATAI15), EC 2.3.1.51
   1-anteisopentadecanoyl-sn-glycerol 3-phosphate (12-methyl-tetradecanoyl, anteiso-C15) + fa4coa,Anteiso-C15:0 CoA Anteisopentadecanoyl-CoA → Coenzyme A + proton + 1,2-dianteisopentadecanoyl-sn-glycerol 3-phosphate (12-methyl-tetradecanoyl, anteiso-C15)  (cytosol)
   Genes: WP_000965712.1 or EC174900_RS17790

92. anteisopentadecanoyl-phosphatidate cytidylyltransferase (DASYNAI15), EC 2.7.7.41
   CTP + proton + 1,2-dianteisopentadecanoyl-sn-glycerol 3-phosphate (12-methyl-tetradecanoyl, anteiso-C15) → CDP-1,2-dianteisopentadecanoylglycerol (12-methyl-tetradecanoyl, anteiso-C15) + Diphosphate  (cytosol)
   Genes: EC174900_RS02200 or EC174900_RS08975 or WP_000922446.1

93. anteisopentadecanoyl-CDPdiacylglycerolsn-glycerol-3-phosphate 3-phosphatidyltransferase (PGSAAI15), EC 2.7.8.5
   CDP-1,2-dianteisopentadecanoylglycerol (12-methyl-tetradecanoyl, anteiso-C15) + Glycerol 3-phosphate → CMP + proton + Phosphatidylglycerophosphate (12-methyl-tetradecanoyl, anteiso-C15)  (cytosol)
   Genes: WP_001160187.1 or EC174900_RS08970 or EC174900_RS11830

94. anteisopentadecanoyl-Phosphatidylglycerophosphate phosphohydrolase (PGPPAI15), EC 3.1.3.27
   Water + Phosphatidylglycerophosphate (12-methyl-tetradecanoyl, anteiso-C15) → Phosphatidylglycerol (12-methyl-tetradecanoyl, anteiso-C15) + hydrogenphosphate  (cytosol)
   Genes: (EC174900_RS03565 or WP_000154044.1) or (WP_001256538.1 or EC174900_RS08455)

95. anteisopentadecanoyl-CDPdiacylglycerol-serine O-phosphatidyltransferase (PSSAAI15), EC 2.7.8.8
   CDP-1,2-dianteisopentadecanoylglycerol (12-methyl-tetradecanoyl, anteiso-C15) + L-serine → CMP + proton + Phosphatidylserine (12-methyl-tetradecanoyl, anteiso-C15)  (cytosol)
   Genes: EC174900_RS15445

96. anteisopentadecanoyl-phosphatidylserine decarboxylase (PSDAI15), EC 4.1.1.65
   proton + Phosphatidylserine (12-methyl-tetradecanoyl, anteiso-C15) → Carbon dioxide + Phosphatidylethanolamine (12-methyl-tetradecanoyl, anteiso-C15)  (cytosol)
   Genes: EC174900_RS22570

97. anteisoheptadecanoyl-glycerol-3-phosphate O-acyltransferase (G3PATAI17), EC 2.3.1.15
   fa12coa,Anteiso-C17:0 CoA Anteisoheptadecanoyl-CoA + Glycerol 3-phosphate → 1-anteisoheptadecanoyl-sn-glycerol 3-phosphate (14-methyl-hexadecanoyl, anteiso-C17) + Coenzyme A  (cytosol)
   Genes: (WP_001272796.1 or EC174900_RS23200) or (EC174900_RS17995 and EC174900_RS07215)

98. anteisoheptadecanoyl-1-acylglycerol-3-phosphate O-acyltransferase (ACOAAGPATAI17), EC 2.3.1.51
   1-anteisoheptadecanoyl-sn-glycerol 3-phosphate (14-methyl-hexadecanoyl, anteiso-C17) + fa12coa,Anteiso-C17:0 CoA Anteisoheptadecanoyl-CoA → Coenzyme A + 1,2-dianteisoheptadecanoyl-sn-glycerol 3-phosphate (14-methyl-hexadecanoyl, anteiso-C17)  (cytosol)
   Genes: WP_000965712.1 or EC174900_RS17790

99. anteisoheptadecanoyl-phosphatidate cytidylyltransferase (DASYNAI17), EC 2.7.7.41
   CTP + proton + 1,2-dianteisoheptadecanoyl-sn-glycerol 3-phosphate (14-methyl-hexadecanoyl, anteiso-C17) → CDP-1,2-dianteisoheptadecanoylglycerol (14-methyl-hexadecanoyl, anteiso-C17) + Diphosphate  (cytosol)
   Genes: WP_000922446.1 or EC174900_RS02200 or EC174900_RS08975

100. anteisoheptadecanoyl-CDPdiacylglycerolsn-glycerol-3-phosphate 3-phosphatidyltransferase (PGSAAI17), EC 2.7.8.5
   CDP-1,2-dianteisoheptadecanoylglycerol (14-methyl-hexadecanoyl, anteiso-C17) + Glycerol 3-phosphate → CMP + proton + Phosphatidylglycerophosphate (14-methyl-hexadecanoyl, anteiso-C17)  (cytosol)
   Genes: WP_001160187.1 or EC174900_RS08970 or EC174900_RS11830

101. anteisoheptadecanoyl-Phosphatidylglycerophosphate phosphohydrolase (PGPPAI17), EC 3.1.3.27
   Water + Phosphatidylglycerophosphate (14-methyl-hexadecanoyl, anteiso-C17) → Phosphatidylglycerol (14-methyl-hexadecanoyl, anteiso-C17) + hydrogenphosphate  (cytosol)
   Genes: (EC174900_RS03565 or WP_000154044.1) or (EC174900_RS08455 or WP_001256538.1)

102. anteisoheptadecanoyl-CDPdiacylglycerol-serine O-phosphatidyltransferase (PSSAAI17), EC 2.7.8.8
   CDP-1,2-dianteisoheptadecanoylglycerol (14-methyl-hexadecanoyl, anteiso-C17) + L-serine → CMP + proton + Phosphatidylserine (14-methyl-hexadecanoyl, anteiso-C17)  (cytosol)
   Genes: EC174900_RS15445

103. anteisoheptadecanoyl-phosphatidylserine decarboxylase (PSDAI17), EC 4.1.1.65
   proton + Phosphatidylserine (14-methyl-hexadecanoyl, anteiso-C17) → Carbon dioxide + Phosphatidylethanolamine (14-methyl-hexadecanoyl, anteiso-C17)  (cytosol)
   Genes: EC174900_RS22570